B_vulgatus_HM_720 (behzadk/ParaGEM): Lipopolysaccharide Biosynthesis / Recycling
Organism: an organism or community that the file does not name
65 reactions and 20 genes.
The model file names no subsystems; reactions are grouped by the subsystem or pathway that their identifiers have in BiGG, VMH, KEGG or MetaCyc, so a group may be only a fragment of its pathway.

- D-Arabinose 5-phosphate + H2O + Phosphoenolpyruvate → 3-Deoxy-D-manno-octulosonate 8-phosphate + Phosphate in the cytosol. 3-deoxy -D-manno-octulosonic -acid 8-phosphate synthase (EC 2.5.1.55), encoded by EIY76325_1.
- H2O + 3-Deoxy-D-manno-octulosonate 8-phosphate → 3-Deoxy-D-manno-2-octulosonate + Phosphate in the cytosol. 3-deoxy-manno-octulosonate-8-phosphatase (EC 3.1.3.45), encoded by EIY82683_1.
- CTP + 3-Deoxy-D-manno-2-octulosonate → CMP-3-deoxy-D-manno-octulosonate + Diphosphate in the cytosol. 3-deoxy-manno-octulosonate cytidylyltransferase (EC 2.7.7.38), encoded by EIY74805_1.
- CMP-3-deoxy-D-manno-octulosonate + 2,3,2'3'-Tetrakis(beta-hydroxymyristoyl)-D-glucosaminyl-1,6-beta-D-glucosamine 1,4'-bisphosphate → CMP + H+ + KDO-lipid IV(A) in the cytosol. 3-deoxy-D-manno-octulosonic acid transferase (EC 2.4.99.12), encoded by EIY80515_1.
- CMP-3-deoxy-D-manno-octulosonate + KDO-lipid IV(A) → CMP + H+ + KDO(2)-lipid IV(A) in the cytosol. 3-deoxy-D-manno-octulosonic acid transferase (EC 2.4.99.13), encoded by EIY80515_1.
- Dodecanoyl-ACP (n-C12:0ACP) + KDO(2)-lipid IV(A) → Acyl carrier protein + KDO(2)-lipid IV(A) with laurate in the cytosol. Endotoxin Synthesis (lauroyl transferase) (EC 2.3.1.241), no gene assigned.
- (R)-3-Hydroxytetradecanoyl-[acyl-carrier protein] + UDP-N-acetyl-D-glucosamine ⇌ Acyl carrier protein + UDP-3-O-(3-hydroxytetradecanoyl)-N-acetylglucosamine in the cytosol. UDP-N-acetylglucosamine acyltransferase (EC 2.3.1.129), encoded by EIY77661_1 or (EIY77661_1 and EIY79756_1).
- (R)-3-Hydroxytetradecanoyl-[acyl-carrier protein] + UDP-2-N-acetylglucose-2,3-diamine ⇌ Acyl carrier protein + H+ + UDP-3-N-(3-hydroxytetradecanoyl)-2-N-acetylglucosediamine in the cytosol. UDP-2-N-acetylglucose-2,3-diamine acyltransferase, encoded by EIY77661_1.
- H2O + UDP-3-N-(3-hydroxytetradecanoyl)-2-N-acetylglucosediamine → Acetate + UDP-3-N-(3-hydroxytetradecanoyl)-glucose-2,3-diamine in the cytosol. UDP-3-N-2-N-acetylglucosediamine deacetylase, no gene assigned.
- (R)-3-Hydroxytetradecanoyl-[acyl-carrier protein] + UDP-3-N-(3-hydroxytetradecanoyl)-glucose-2,3-diamine → Acyl carrier protein + H+ + UDP-2,3-bis(3-hydroxytetradecanoyl)glucosediamine in the cytosol. UDP-3-N-(3-hydroxymyristoyl)glucosediamine 2-N-acyltransferase, encoded by EIY77663_1.
- 2,3-Bis(3-hydroxytetradecanoyl)-beta-D-glucosediamine 1-phosphate + UDP-2,3-bis(3-hydroxytetradecanoyl)glucosediamine → H+ + UDP + Lipid A Disaccharide (glucosediaminyl) in the cytosol. Lipid A disaccaride synthase (glucosediaminyl), encoded by EIY81509_1.
- ATP + Lipid A Disaccharide (glucosediaminyl) → ADP + H+ + 2,3,2'3'-Tetrakis(beta-hydroxymyristoyl)-D-glucosaminyl-1,6-beta-D-glucosediaminyl 1,4'-bisphosphate in the cytosol. Tetraacyldisaccharide 4'kinase (glucosediaminyl), no gene assigned.
- CMP-3-deoxy-D-manno-octulosonate + 2,3,2'3'-Tetrakis(beta-hydroxymyristoyl)-D-glucosaminyl-1,6-beta-D-glucosediaminyl 1,4'-bisphosphate → CMP + H+ + KDO-lipid IV(A) (glucosediaminyl) in the cytosol. 3-deoxy-D-manno-octulosonic acid transferase (glucosediaminyl), encoded by EIY80515_1.
- CMP-3-deoxy-D-manno-octulosonate + KDO-lipid IV(A) (glucosediaminyl) → CMP + H+ + KDO(2)-lipid IV(A) (glucosediaminyl) in the cytosol. 3-deoxy-D-manno-octulosonic acid transferase (glucosediaminyl), encoded by EIY80515_1.
- Dodecanoyl-ACP (n-C12:0ACP) + KDO(2)-lipid IV(A) (glucosediaminyl) → Acyl carrier protein + KDO(2)-lipid IV(A) with laurate (glucosediaminyl) in the cytosol. Endotoxin Synthesis (lauroyl transferase) (glucosediaminyl), no gene assigned.
- Myristoyl-ACP (n-C14:0ACP) + KDO(2)-lipid IV(A) with laurate (glucosediaminyl) → Acyl carrier protein + KDO(2)-lipid (A) (glucosediaminyl) in the cytosol. Endotoxin Synthesis (myristoyl transferase) (glucosediaminyl), no gene assigned.
- ADP-L-glycero-D-manno-heptose + KDO(2)-lipid (A) (glucosediaminyl) → ADP + H+ + Heptosyl-kdo2-lipidA (glucosediaminyl) in the cytosol. Heptosyltransferase I (LPS core synthesis) (glucosediaminyl), no gene assigned.
- ADP-L-glycero-D-manno-heptose + Heptosyl-kdo2-lipidA (glucosediaminyl) → ADP + H+ + Heptosyl-heptosyl-kdo2-lipidA (glucosediaminyl) in the cytosol. Heptosyltransferase II (LPS core synthesis) (glucosediaminyl), no gene assigned.
- UDPglucose + Heptosyl-heptosyl-kdo2-lipidA (glucosediaminyl) → H+ + UDP + Glucosyl-heptosyl-heptosyl-kdo2-lipidA (glucosediamine) in the cytosol. Glucosyltransferase (LPS core synthesis) (glucosediamine) (glucosyl-(1->4Hep1)-heptosyl-(1->3)-heptosyl-(1->5)-kdo2-lipidA), encoded by EIY82530_1.
- ADP-L-glycero-D-manno-heptose + Glucosyl-heptosyl-heptosyl-kdo2-lipidA (glucosediamine) → ADP + H+ + Heptosyl-glucosyl-heptosyl-heptosyl-kdo2-lipidA (glucosediamine) in the cytosol. Heptosyltransferase (LPS core synthesis) (glucosediamine) (heptosyl-(1->3Hep2)-glucosyl-(1->4Hep1)-heptosyl-(1->3)-heptosyl-(1->5)-kdo2-lipidA), no gene assigned.
- ATP [cytosol] + H2O [cytosol] + Heptosyl-glucosyl-heptosyl-heptosyl-kdo2-lipidA (glucosediamine) [cytosol] → ADP [cytosol] + H+ [cytosol] + Phosphate [cytosol] + Heptosyl-glucosyl-heptosyl-heptosyl-kdo2-lipidA (glucosediamine) [periplasm]. Geobacter metallireucens modelified lipid A transport via ABC system (periplasm), encoded by EIY79733_1.
- Undecaprenyl phosphate-4-amino-4-deoxy-L-arabinose + Heptosyl-glucosyl-heptosyl-heptosyl-kdo2-lipidA (glucosediamine) → Undecaprenyl phosphate + 4-Amino-4-deoxy-L-arabinose modified core oligosaccharide lipid A (G. metallireducens, variant 2) in the periplasm. 4-amino-4-deoxy-L-arabinotransferase (LPS lipid A modification, periplasmic face of membrane)), no gene assigned.
- ATP [cytosol] + H2O [cytosol] + 4-Amino-4-deoxy-L-arabinose modified core oligosaccharide lipid A (G. metallireducens, variant 2) [periplasm] → ADP [cytosol] + H+ [cytosol] + Phosphate [cytosol] + 4-Amino-4-deoxy-L-arabinose modified core oligosaccharide lipid A (G. metallireducens, variant 2) [extracellular space]. G. metallireducens core lipid A transport via ABC system (periplasm to extracellular), no gene assigned.
- Undecaprenyl phosphate [periplasm] → Undecaprenyl phosphate [cytosol]. Undecaprenyl phosphate transport (cytoplasm to periplasm), no gene assigned.
- H2O + UDP-2,3-bis(3-hydroxytetradecanoyl)glucosediamine → 2 H+ + UMP + 2,3-Bis(3-hydroxytetradecanoyl)-beta-D-glucosediamine 1-phosphate in the cytosol. UDP-N-2,N-3-di-(3-hydroxyacyl)glucosediamine pyrophosphatase, encoded by EIY77962_1.
- H2O + UDP-3-O-(3-hydroxytetradecanoyl)-N-acetylglucosamine → Acetate + UDP-3-O-(3-hydroxytetradecanoyl)-D-glucosamine in the cytosol. UDP-3-O-acetylglucosamine deacetylase (EC 3.5.1.108), encoded by EIY77662_1.
- (R)-3-Hydroxytetradecanoyl-[acyl-carrier protein] + UDP-3-O-(3-hydroxytetradecanoyl)-D-glucosamine → Acyl carrier protein + H+ + UDP-2,3-bis(3-hydroxytetradecanoyl)glucosamine in the cytosol. UDP-3-O-(3-hydroxymyristoyl)glucosamine acyltransferase (EC 2.3.1.191), encoded by EIY77663_1.
- 2,3-Bis(3-hydroxytetradecanoyl)-beta-D-glucosaminyl 1-phosphate + UDP-2,3-bis(3-hydroxytetradecanoyl)glucosamine → H+ + Lipid A Disaccharide + UDP in the cytosol. Lipid A disaccaride synthase (EC 2.4.1.182), encoded by EIY81509_1.
- ATP + Lipid A Disaccharide → ADP + H+ + 2,3,2'3'-Tetrakis(beta-hydroxymyristoyl)-D-glucosaminyl-1,6-beta-D-glucosamine 1,4'-bisphosphate in the cytosol. Tetraacyldisaccharide 4'kinase (EC 2.7.1.130), encoded by EIY80484_1.
- H2O + UDP-2,3-bis(3-hydroxytetradecanoyl)glucosamine → 2 H+ + 2,3-Bis(3-hydroxytetradecanoyl)-beta-D-glucosaminyl 1-phosphate + UMP in the cytosol. UDP-sugar hydrolase (EC 3.6.1.54), encoded by EIY77962_1.
- KDO(2)-lipid IV(A) with laurate + Myristoyl-ACP (n-C14:0ACP) → Acyl carrier protein + KDO(2)-lipid (A) in the cytosol. Endotoxin Synthesis (myristoyl transferase) (EC 2.3.1.243), no gene assigned.
- ADP-L-glycero-D-manno-heptose + KDO(2)-lipid (A) → ADP + H+ + Heptosyl-kdo2-lipidA in the cytosol. Heptosyltransferase I (LPS core synthesis) (EC 2.4), no gene assigned.
- ADP-L-glycero-D-manno-heptose + Heptosyl-kdo2-lipidA → ADP + H+ + Heptosyl-heptosyl-kdo2-lipidA in the cytosol. Heptosyltransferase II (LPS core synthesis) (EC 2), no gene assigned.
- ATP + Heptosyl-heptosyl-kdo2-lipidA → ADP + H+ + Phospho-heptosyl-heptosyl-kdo2-lipidA in the cytosol. LPS heptose kinase I (LPS core synthesis), no gene assigned.
- ADP-L-glycero-D-manno-heptose + Phospho-heptosyl-heptosyl-kdo2-lipidA → ADP + H+ + Heptosyl-phospho-heptosyl-heptosyl-kdo2-lipidA in the cytosol. Heptosyltransferase III (LPS core synthesis), encoded by EIY79745_1.
- ATP + Heptosyl-phospho-heptosyl-heptosyl-kdo2-lipidA → ADP + H+ + Phospho-heptosyl-phospho-heptosyl-heptosyl-kdo2-lipidA in the cytosol. LPS heptose kinase II (LPS core synthesis), no gene assigned.
- CMP-3-deoxy-D-manno-octulosonate + Phospho-heptosyl-phospho-heptosyl-heptosyl-kdo2-lipidA → CMP + H+ + Kdo-phospho-heptosyl-phospho-heptosyl-heptosyl-kdo2-lipidA in the cytosol. 3-deoxy-D-manno-octulosonic acid transferase III (LPS core biosynthesis), no gene assigned.
- DTDP-L-rhamnose + Kdo-phospho-heptosyl-phospho-heptosyl-heptosyl-kdo2-lipidA → DTDP + H+ + Inner core oligosaccharide lipid A (E coli) in the cytosol. Rhamnosyltransferase I (LPS core biosynthesis), no gene assigned.
- Inner core oligosaccharide lipid A (E coli) + UDPglucose → Glucosyl-inner core oligosaccharide lipid A + H+ + UDP in the cytosol. Glucosyltransferase I (LPS core synthesis), no gene assigned.
- Glucosyl-inner core oligosaccharide lipid A + UDPglucose → Galactosyl-glucosyl-inner core oligosaccharide lipid A + H+ + UDP in the cytosol. Galactosyltransferase I (LPS core synthesis), no gene assigned.
- Galactosyl-glucosyl-inner core oligosaccharide lipid A + UDPglucose → Glucosyl-galactosyl-glucosyl-inner core oligosaccharide lipid A + H+ + UDP in the cytosol. Glucosyltransferase II (LPS core synthesis), encoded by EIY79738_1.
- Glucosyl-galactosyl-glucosyl-inner core oligosaccharide lipid A + UDPglucose → Glucosyl-glucosyl-galactosyl-glucosyl-inner core oligosaccharide lipid A + H+ + UDP in the cytosol. Glucosyltransferase III (LPS core synthesis), encoded by EIY79738_1.
- ADP-L-glycero-D-manno-heptose + Glucosyl-glucosyl-galactosyl-glucosyl-inner core oligosaccharide lipid A → ADP + Core oligosaccharide lipid A + H+ in the cytosol. Heptosyltransferase IV (LPS core synthesis) (EC 2.4.1.56), no gene assigned.
- ATP [cytosol] + Core oligosaccharide lipid A [cytosol] + H2O [cytosol] → ADP [cytosol] + H+ [cytosol] + Phosphate [cytosol] + Core oligosaccharide lipid A [periplasm]. Core oligosaccharide lipid A transport via ABC system (periplasm), encoded by EIY74076_1.
- Core oligosaccharide lipid A [periplasm] → Core oligosaccharide lipid A [extracellular space]. Core oligosaccharide lipid A transport via vector (periplasm to extracellular), no gene assigned.
- Core oligosaccharide lipid A + (O16 antigen)x4 undecaprenyl diphosphate → H+ + (O16 antigen)x4 core oligosaccharide lipid A + Undecaprenyl diphosphate in the periplasm. O16 anitgen (x4) ligase (periplasm), no gene assigned.
- (O16 antigen)x4 core oligosaccharide lipid A [periplasm] → (O16 antigen)x4 core oligosaccharide lipid A [extracellular space]. O16 antigen (x4) core oligosaccharide lipid A transport (periplasm to extracellular), no gene assigned.
- Acetyl-CoA + Rhamanosyl-N-acetylglucosamyl-undecaprenyl diphosphate → O-acetyl-rhamanosyl-N-acetylglucosamyl-undecaprenyl diphosphate + CoA in the cytosol. Rhamanosyl-N-acetylglucosamyl-undecaprenyl diphosphate O-acetyltransferase (LPS O16 antigen biosynthesis), encoded by EIY77018_1.
- O-acetyl-rhamanosyl-N-acetylglucosamyl-undecaprenyl diphosphate + UDPglucose → Glucosyl-O-acetyl-rhamanosyl-N-acetylglucosamyl-undecaprenyl diphosphate + H+ + UDP in the cytosol. Glucosyltransferase I (LPS O16 antigen biosynthesis), no gene assigned.
- Glucosyl-O-acetyl-rhamanosyl-N-acetylglucosamyl-undecaprenyl diphosphate + UDP-D-galacto-1,4-furanose → Galactofuranosyl-glucosyl-O-acetyl-rhamanosyl-N-acetylglucosamyl-undecaprenyl diphosphate + H+ + UDP in the cytosol. Galactofuranosyltransferase (LPS O16 antigen biosynthesis), no gene assigned.
- Galactofuranosyl-glucosyl-O-acetyl-rhamanosyl-N-acetylglucosamyl-undecaprenyl diphosphate + UDPglucose → H+ + O16 antigen undecaprenyl diphosphate + UDP in the cytosol. Glucosyltransferase II (LPS O16 antigen biosynthesis), no gene assigned.
- O16 antigen undecaprenyl diphosphate [cytosol] → O16 antigen undecaprenyl diphosphate [periplasm]. O16 antigen (flippase, cytoplasm to periplasm), no gene assigned.
- 2 O16 antigen undecaprenyl diphosphate → H+ + (O16 antigen)x2 undecaprenyl diphosphate + Undecaprenyl diphosphate in the periplasm. O16 antigen polymerase (periplasm), no gene assigned.
- (O16 antigen)x2 undecaprenyl diphosphate + O16 antigen undecaprenyl diphosphate → H+ + (O16 antigen)x3 undecaprenyl diphosphate + Undecaprenyl diphosphate in the periplasm. O16 antigen polymerase (periplasm), no gene assigned.
- (O16 antigen)x3 undecaprenyl diphosphate + O16 antigen undecaprenyl diphosphate → H+ + (O16 antigen)x4 undecaprenyl diphosphate + Undecaprenyl diphosphate in the periplasm. O16 antigen polymerase (periplasm), no gene assigned.
- Sedoheptulose 7-phosphate → D-Glycero-D-manno-heptose 7-phosphate in the cytosol. Sedoheptulose 7-phosphate isomerase (EC 5.3.1.28), no gene assigned.
- ATP + D-Glycero-D-manno-heptose 7-phosphate → ADP + D-Glycero-D-manno-heptose 1,7-bisphosphate + H+ in the cytosol. D-glycero-D-manno-heptose 7-phosphate kinase, encoded by EIY72801_1.
- D-Glycero-D-manno-heptose 1,7-bisphosphate + H2O → D-Glycero-D-manno-heptose 1-phosphate + Phosphate in the cytosol. D-glycero-D-manno-heptose 1,7-bisphosphate phosphatase, no gene assigned.
- ATP + D-Glycero-D-manno-heptose 1-phosphate + H+ → ADP-D-glycero-D-manno-heptose + Diphosphate in the cytosol. D-glycero-D-manno-hepose 1-phosphate adenyltransferase (EC 2.7.7.70), encoded by EIY72801_1.
- ADP-D-glycero-D-manno-heptose → ADP-L-glycero-D-manno-heptose in the cytosol. ADP-D-glycero-D-manno-heptose epimerase (EC 5.1.3.20), encoded by EIY79716_1.
- NAD+ + UDP-N-acetyl-D-glucosamine ⇌ H+ + NADH + UDP-2-acetamido-2-deoxy-alpha-D-ribo-hexopyranos-3-ulose in the cytosol. UDP-N-acetylglucosamine 3-dehydrogenase, NAD-dependent, no gene assigned.
- L-Glutamate + UDP-2-acetamido-2-deoxy-alpha-D-ribo-hexopyranos-3-ulose ⇌ 2-Oxoglutarate + UDP-2-N-acetylglucose-2,3-diamine in the cytosol. UDP-2-acetamido-2-deoxy-alpha-D-ribo-hexopyranos-3-ulose 3-aminotransferase, encoded by EIY74911_1.
- L-Glutamate + UDP-4-keto-pyranose ⇌ 2-Oxoglutarate + Uridine 5''-diphospho-{beta}-4-deoxy-4-amino-L-arabinose in the cytosol. UDP-4''-ketopentose:UDP-4-amino-4-deoxy-L-arabinose aminotransferase (EC 2.6.1.87), encoded by EIY74911_1.
- NAD+ + UDP-D-glucuronate → CO2 + NADH + UDP-4-keto-pyranose in the cytosol. UDP-glucuronate C-4'' decarboxylase (EC 1.1.1.305), no gene assigned.
- Undecaprenyl phosphate-4-amino-4-deoxy-L-arabinose [cytosol] → Undecaprenyl phosphate-4-amino-4-deoxy-L-arabinose [periplasm]. Transport (cytoplasm to periplasm), no gene assigned.